Gut microbiome atlas model msp_0621: Peptidoglycan biosynthesis
Organism: Intestinibacter bartlettii (metagenomic species pangenome msp_0621)
8 reactions.
The model file names no subsystems; reactions are grouped by the subsystem or pathway that their identifiers have in BiGG, VMH, KEGG or MetaCyc, so a group may be only a fragment of its pathway.

- ATP + Ala-Ala + UDP-N-acetylmuramoyl-L-alanyl-D-glutamyl-L-lysine → ADP + Phosphate + H+ + UDP-N-acetylmuramoyl-L-alanyl-D-glutamyl-L-lysyl-D-alanyl-D-alanine in the cytosol. UDP-N-acetylmuramoyl-L-alanyl-D-glutamyl-L-lysine:alanyl-D-alanine (EC 6.3.2.10), no gene assigned.
- ATP + Ala-Ala + UDP-N-acetylmuramoyl-L-alanyl-gamma-D-glutamyl-L-lysine → ADP + Phosphate + H+ + UDPMurAc(oyl-L-Ala-D-gamma-Glu-L-Lys-D-Ala-D-Ala) in the cytosol. UDP-N-acetylmuramoyl-L-alanyl-D-glutamyl-L-lysine:alanyl-D-alanine (EC 6.3.2.10), no gene assigned.
- Undecaprenylphosphate + UDPMurAc(oyl-L-Ala-D-gamma-Glu-L-Lys-D-Ala-D-Ala) ⇌ UMP + MurAc(oyl-L-Ala-D-gamma-Glu-L-Lys-D-Ala-D-Ala)-diphospho- undecaprenol in the cytosol. UDPMurAc(oyl-L-Ala-D-gamma-Glu-L-Lys-D-Ala-D-Ala):undecaprenyl- (EC 2.7.8.13), no gene assigned.
- Undecaprenylphosphate + UDP-N-acetylmuramoyl-L-alanyl-D-glutamyl-6-carboxy-L-lysyl-D-alanyl- D-alanine ⇌ UMP + Undecaprenyl-diphospho-N-acetylmuramoyl-L-alanyl-D-glutamyl-meso-2-6-diaminopimeloyl-D-alanyl-D-alanine in the cytosol. UDPMurAc(oyl-L-Ala-D-gamma-Glu-L-Lys-D-Ala-D-Ala):undecaprenyl- (EC 2.7.8.13), no gene assigned.
- UDP-N-acetylglucosamine + Undecaprenyl-diphospho-N-acetylmuramoyl-L-alanyl-D-glutamyl-meso-2-6-diaminopimeloyl-D-alanyl-D-alanine ⇌ UDP + Undecaprenyl-diphospho-N-acetylmuramoyl--N-acetylglucosamine-L-ala-D-glu-meso-2-6-diaminopimeloyl-D-ala-D-ala in the cytosol. UDP-N-acetylglucosamine-N-acetylmuramyl-(pentapeptide)pyrophosphoryl-undecaprenol N-acetylglucosamine transferase (EC 2.4.1.227), no gene assigned.
- UDP-N-acetylglucosamine + MurAc(oyl-L-Ala-D-gamma-Glu-L-Lys-D-Ala-D-Ala)-diphospho- undecaprenol ⇌ UDP + Undecaprenyl-diphospho-N-acetylmuramoyl-(N-acetylglucosamine)-L-alanyl-gamma-D-glutamyl-L-lysyl-D-alanyl-D-alanine in the cytosol. UDP-N-acetylglucosamine-N-acetylmuramyl-(pentapeptide)pyrophosphoryl-undecaprenol N-acetylglucosamine transferase (EC 2.4.1.227), no gene assigned.
- ATP + NH3 + Undecaprenyl-diphospho-N-acetylmuramoyl-(N-acetylglucosamine)-L-alanyl-gamma-D-glutamyl-L-lysyl-D-alanyl-D-alanine → ADP + Phosphate + H+ + Undecaprenyl-diphospho-N-acetylmuramoyl-(N-acetylglucosamine)-L-alanyl-D-isoglutaminyl-L-lysyl-D-alanyl-D-alanine in the cytosol. Undecaprenyl-diphospho-N-acetylmuramoyl-(N-acetylglucosamine)- (EC 6.3.1.2), no gene assigned.
- H2O + Bactoprenyl diphosphate → Phosphate + H+ + Undecaprenylphosphate in the cytosol. Undecaprenyl-diphosphate phosphohydrolase (EC 3.6.1.27), no gene assigned.